Cardiolipin Biosynthesis CL(20:1(11Z)/20:4(8Z,11Z,14Z,17Z)/22:1(13Z)/22:1(13Z)) (SMP0100006, PW101029)

Organism: Drosophila melanogaster
Category: Metabolite Pathway / Metabolic

Summary
Cardiolipin (CL) is an important component of the inner mitochondrial membrane where it constitutes about 20% of the total lipid composition. It is essential for the optimal function of numerous enzymes that are involved in mitochondrial energy metabolism (Wikipedia). Cardiolipin biosynthesis occurs mainly in the mitochondria, but there also exists an alternative synthesis route for CDP-diacylglycerol that takes place in the endoplasmic reticulum. This second route may supplement this pathway. All membrane-localized enzymes are coloured dark green in the image. First, dihydroxyacetone phosphate (or glycerone phosphate) from glycolysis is used by the cytosolic enzyme glycerol-3-phosphate dehydrogenase [NAD(+)] to synthesize sn-glycerol 3-phosphate. Second, the mitochondrial outer membrane enzyme glycerol-3-phosphate acyltransferase esterifies an acyl-group to the sn-1 position of sn-glycerol 3-phosphate to form 1-acyl-sn-glycerol 3-phosphate (lysophosphatidic acid or LPA). Third, the enzyme 1-acyl-sn-glycerol-3-phosphate acyltransferase converts LPA into phosphatidic acid (PA or 1,2-diacyl-sn-glycerol 3-phosphate) by esterifying an acyl-group to the sn-2 position of the glycerol backbone. PA is then transferred to the inner mitochondrial membrane to continue cardiolipin synthesis. Fourth, magnesium-dependent phosphatidate cytidylyltransferase catalyzes the conversion of PA into CDP-diacylglycerol. Fifth, CDP-diacylglycerol--glycerol-3-phosphate 3-phosphatidyltransferase synthesizes phosphatidylglycerophosphate (PGP). Sixth, phosphatidylglycerophosphatase and protein-tyrosine phosphatase dephosphorylates PGP to form phosphatidylglycerol (PG). Last, cardiolipin synthase catalyzes the synthesis of cardiolipin by transferring a phosphatidyl group from a second CDP-diacylglycerol to PG. It requires a divalent metal cation cofactor.

Proteins
Phosphatidate cytidylyltransferase (CdsA-RA, B6IDT4); BcDNA.GH07066 (mino, Q9Y137); 1-acyl-sn-glycerol-3-phosphate acyltransferase (Agpat1, Q9VYJ4); Glycerol-3-phosphate dehydrogenase [NAD(+)], cytoplasmic (Gpdh, Q9VML0); CDP-diacylglycerol--glycerol-3-phosphate 3-phosphatidyltransferase (PL D, Q9VE36); Phosphatidylglycerophosphatase and protein-tyrosine phosphatase 1 (PTPMT1, Q9VCI6); Probable cardiolipin synthase (CMP-forming) (CLS, Q9VBN4)

Metabolites
CDP-DG(20:1(11Z)/20:4(8Z,11Z,14Z,17Z)); CDP-DG(22:1(13Z)/22:1(13Z)); CL(20:1(11Z)/20:4(8Z,11Z,14Z,17Z)/22:1(13Z)/22:1(13Z)); Coenzyme A; Cytidine monophosphate; Cytidine triphosphate; Dihydroxyacetone phosphate; Eicosatetraenoyl-CoA; Glycerol 3-phosphate; Gondoyl-CoA; Hydrogen Ion; LPA(20:1(11Z)/0:0); NAD; NADH; PA(20:1(11Z)/20:4(8Z,11Z,14Z,17Z)); PG(20:1(11Z)/20:4(8Z,11Z,14Z,17Z)); PGP(20:1(11Z)/20:4(8Z,11Z,14Z,17Z)); Phosphate; Pyrophosphate; Water

Steps
1. NADH + Dihydroxyacetone phosphate + Hydrogen Ion => NAD + Glycerol 3-phosphate; catalysed by Glycerol-3-phosphate dehydrogenase [NAD(+)], cytoplasmic (Gpdh)
2. Gondoyl-CoA + Glycerol 3-phosphate => Coenzyme A + LPA(20:1(11Z)/0:0); catalysed by BcDNA.GH07066 (mino)
3. LPA(20:1(11Z)/0:0) + Eicosatetraenoyl-CoA => Coenzyme A + PA(20:1(11Z)/20:4(8Z,11Z,14Z,17Z)); catalysed by 1-acyl-sn-glycerol-3-phosphate acyltransferase (Agpat1)
4. Transport: PA(20:1(11Z)/20:4(8Z,11Z,14Z,17Z)) [Mitochondrial Outer Membrane] => PA(20:1(11Z)/20:4(8Z,11Z,14Z,17Z)) [Mitochondrial Inner Membrane]
5. Cytidine triphosphate + PA(20:1(11Z)/20:4(8Z,11Z,14Z,17Z)) => CDP-DG(20:1(11Z)/20:4(8Z,11Z,14Z,17Z)) + Pyrophosphate; catalysed by Phosphatidate cytidylyltransferase (CdsA-RA); EC 2.7.7.41
6. CDP-DG(20:1(11Z)/20:4(8Z,11Z,14Z,17Z)) + Glycerol 3-phosphate => Cytidine monophosphate + PGP(20:1(11Z)/20:4(8Z,11Z,14Z,17Z)); catalysed by CDP-diacylglycerol--glycerol-3-phosphate 3-phosphatidyltransferase (PL D); EC 2.7.8.5
7. Water + PGP(20:1(11Z)/20:4(8Z,11Z,14Z,17Z)) => PG(20:1(11Z)/20:4(8Z,11Z,14Z,17Z)) + Phosphate; catalysed by Phosphatidylglycerophosphatase and protein-tyrosine phosphatase 1 (PTPMT1)
8. CDP-DG(22:1(13Z)/22:1(13Z)) + PG(20:1(11Z)/20:4(8Z,11Z,14Z,17Z)) => Cytidine monophosphate + CL(20:1(11Z)/20:4(8Z,11Z,14Z,17Z)/22:1(13Z)/22:1(13Z)); catalysed by Probable cardiolipin synthase (CMP-forming) (CLS)

Linked pathways
Glycolysis via Dihydroxyacetone phosphate

References
PMID 21676256, PMID 22409430, PMID 21985965, PMID 10731132, PMID 12537568, PMID 12537572